Microbial metabolism in diverse environments - Erwinia amylovora CFBP1430 (part 2 of 2)
KEGG pathway eam01120
Organism: Erwinia amylovora CFBP1430 (Prokaryotes > Bacteria > Enterobacteria > Erwinia)
Derived from the reference map by orthology, which does not show that the pathway is active here.

Further reactions
- L-Lysine <=> N6-Hydroxy-L-lysine. L-Lysine + Oxygen + NADPH + H+ <=> N6-Hydroxy-L-lysine + NADP+ + H2O (R00448, EC 1.14.13.59). Catalysed by lysine N6-hydroxylase: dfoA (EAMY_3239).
- L-Serine <=> O-Acetyl-L-serine. L-Serine + Acetyl-CoA <=> O-Acetyl-L-serine + CoA (R00586, EC 2.3.1.30). Catalysed by serine O-acetyltransferase: cysE (EAMY_0102).
- Hydrogen sulfide + O-Acetyl-L-serine <=> Acetate + L-Cysteine. O-Acetyl-L-serine + Hydrogen sulfide <=> L-Cysteine + Acetate (R00897, EC 2.5.1.47). Catalysed by cysteine synthase: cysK (EAMY_2484).
- L-Serine <=> 5,10-Methylenetetrahydromethanopterin. L-Serine + 5,6,7,8-Tetrahydromethanopterin <=> 5,10-Methylenetetrahydromethanopterin + Glycine + H2O (R09099, EC 2.1.2.1). Catalysed by glycine hydroxymethyltransferase: glyA.
- 2-Phospho-D-glycerate <=> 3-Phospho-D-glycerate (R01518, EC 5.4.2.11). Catalysed by 2,3-bisphosphoglycerate-dependent phosphoglycerate mutase: gpmA (EAMY_1189); 2,3-bisphosphoglycerate-dependent phosphoglycerate mutase: gpmB (EAMY_2958).
- alpha-D-Glucose 6-phosphate <=> beta-D-Fructose 6-phosphate (R02740, EC 5.3.1.9). Catalysed by glucose-6-phosphate isomerase: pgi.
- 4-Hydroxybenzoate <=> Phenol. 4-Hydroxybenzoate <=> Phenol + CO2 (R01238, EC 4.1.1.61). Catalysed by flavin prenyltransferase: ubiX (EAMY_2403).
- S-(Hydroxymethyl)glutathione <=> S-Formylglutathione. S-(Hydroxymethyl)glutathione + NAD+ <=> S-Formylglutathione + NADH + H+ (R06983, EC 1.1.1.284). Catalysed by S-(hydroxymethyl)glutathione dehydrogenase / alcohol dehydrogenase: adhC1 (EAMY_2294).
- S-Formylglutathione <=> Formate. S-Formylglutathione + H2O <=> Formate + Glutathione (R00527, EC 3.1.2.12). Catalysed by S-formylglutathione hydrolase: yeiG (EAMY_2295).
- D-Gluconic acid <=> 6-Phospho-D-gluconate. ATP + D-Gluconic acid <=> ADP + 6-Phospho-D-gluconate (R01737, EC 2.7.1.12). Catalysed by gluconokinase: gntK (EAMY_3473).
- D-Gluconic acid <=> 2-Keto-D-gluconic acid. D-Gluconic acid + NADP+ <=> 2-Keto-D-gluconic acid + NADPH + H+ (R01739, EC 1.1.1.215). Catalysed by glyoxylate/hydroxypyruvate/2-ketogluconate reductase: yiaE.
- D-Gluconic acid <=> 2-Keto-D-gluconic acid. D-Gluconic acid + FAD <=> 2-Keto-D-gluconic acid + FADH2 (R01741, EC 1.1.99.3). Catalysed by gluconate 2-dehydrogenase alpha chain: EAMY_3266; gluconate 2-dehydrogenase gamma chain: EAMY_3267; gluconate 2-dehydrogenase (acceptor) , cytochrome c subunit: EAMY_3265.
- L-Aspartate 4-semialdehyde <=> (2S,4S)-4-Hydroxy-2,3,4,5-tetrahydrodipicolinate. L-Aspartate 4-semialdehyde + Pyruvate <=> (2S,4S)-4-Hydroxy-2,3,4,5-tetrahydrodipicolinate + H2O (R10147, EC 4.3.3.7). Catalysed by 4-hydroxy-tetrahydrodipicolinate synthase: dapA (EAMY_2531).
- L-2,4-Diaminobutanoate <=> 1,3-Diaminopropane. L-2,4-Diaminobutanoate <=> 1,3-Diaminopropane + CO2 (R07650, EC 4.1.1.86). Catalysed by L-2,4-diaminobutyrate decarboxylase: ddc (EAMY_0466), dfoJ.
- 3-Hydroxypimeloyl-CoA <=> 3-Oxopimeloyl-CoA. 3-Hydroxypimeloyl-CoA + NAD+ <=> 3-Oxopimeloyl-CoA + NADH + H+ (R05305, EC 1.1.1.35). Catalysed by 3-hydroxyacyl-CoA dehydrogenase / enoyl-CoA hydratase / 3-hydroxybutyryl-CoA epimerase: fadJ; 3-hydroxyacyl-CoA dehydrogenase / enoyl-CoA hydratase / 3-hydroxybutyryl-CoA epimerase / enoyl-CoA isomerase: fadB.
- 3-Oxopimeloyl-CoA <=> Glutaryl-CoA. 3-Oxopimeloyl-CoA + CoA <=> Glutaryl-CoA + Acetyl-CoA (R05586, EC 2.3.1.16). Catalysed by acetyl-CoA acyltransferase: fadA, fadI.
- 5-Hydroxyisourate <=> 5-Hydroxy-2-oxo-4-ureido-2,5-dihydro-1H-imidazole-5-carboxylate. 5-Hydroxyisourate + H2O <=> 5-Hydroxy-2-oxo-4-ureido-2,5-dihydro-1H-imidazole-5-carboxylate (R06601, EC 3.5.2.17). Catalysed by 5-hydroxyisourate hydrolase: pucM (EAMY_0867).
- 5-Hydroxy-2-oxo-4-ureido-2,5-dihydro-1H-imidazole-5-carboxylate <=> (S)-Allantoin. 5-Hydroxy-2-oxo-4-ureido-2,5-dihydro-1H-imidazole-5-carboxylate <=> (S)-Allantoin + CO2 (R06604, EC 4.1.1.97). Catalysed by 2-oxo-4-hydroxy-4-carboxy-5-ureidoimidazoline decarboxylase: EAMY_0866.
- (S)-Allantoin <=> Allantoate. (S)-Allantoin + H2O <=> Allantoate (R02425, EC 3.5.2.5). Catalysed by allantoinase: EAMY_0848.
- Ammonia <=> L-Glutamine. ATP + L-Glutamate + Ammonia <=> ADP + Orthophosphate + L-Glutamine (R00253, EC 6.3.1.2). Catalysed by glutamine synthetase: glnA (EAMY_0036).
- Allantoate <=> (S)-Ureidoglycine. Allantoate + H2O <=> (S)-Ureidoglycine + Ammonia + CO2 (R02423, EC 3.5.3.9). Catalysed by allantoate deiminase: amaB (EAMY_0865).
- (S)-Allantoin <=> (R)(-)-Allantoin (R03925, EC 5.1.99.3). Catalysed by allantoin racemase: hyuE (EAMY_0847).
- Urate <=> 5-Hydroxyisourate. Urate + NADH + H+ + Oxygen <=> 5-Hydroxyisourate + NAD+ + H2O (R09514, EC 1.14.13.113). Catalysed by FAD-dependent urate hydroxylase: EAMY_1750.
- 3'-Phosphoadenylyl sulfate <=> Adenylyl sulfate. 3'-Phosphoadenylyl sulfate + H2O <=> Adenylyl sulfate + Orthophosphate (R00508, EC 3.1.3.7). Catalysed by 3'(2'), 5'-bisphosphate nucleotidase: cysQ (EAMY_3138).
- O-Succinyl-L-homoserine + Hydrogen sulfide <=> L-Homocysteine + Succinate (R01288, EC 2.5.1.48). Catalysed by cystathionine gamma-synthase: metB (EAMY_0138).
- Thiosulfate <=> Sulfite. Thiosulfate + Cyanide ion <=> Sulfite + Thiocyanate (R01931, EC 2.8.1.1). Catalysed by thiosulfate/3-mercaptopyruvate sulfurtransferase: sseA (EAMY_2585); thiosulfate sulfurtransferase: glpE (EAMY_3458).
- Parapyruvate <=> Pyruvate. Parapyruvate <=> 2 Pyruvate (R00008, EC 4.1.3.17). Catalysed by 4-hydroxy-4-methyl-2-oxoglutarate aldolase: fldZ (EAMY_1950).
- D-Glucose 1-phosphate <=> UDP-glucose. UTP + D-Glucose 1-phosphate <=> Diphosphate + UDP-glucose (R00289, EC 2.7.7.9). Catalysed by UTP--glucose-1-phosphate uridylyltransferase: galU (EAMY_1962), galF (EAMY_2241).
- UDP-glucose <=> UDP-glucuronate. UDP-glucose + H2O + 2 NAD+ <=> UDP-glucuronate + 2 NADH + 2 H+ (R00286, EC 1.1.1.22). Catalysed by UDPglucose 6-dehydrogenase: ugd (EAMY_1961).
- 4-Carboxy-4-hydroxy-2-oxoadipate <=> Pyruvate + Oxaloacetate. 4-Carboxy-4-hydroxy-2-oxoadipate <=> Oxaloacetate + Pyruvate (R00350, EC 4.1.3.17). Catalysed by 4-hydroxy-4-methyl-2-oxoglutarate aldolase: fldZ.
- O-Phospho-L-serine <=> L-Serine. O-Phospho-L-serine + H2O <=> L-Serine + Orthophosphate (R00582, EC 3.1.3.3). Catalysed by phosphoserine phosphatase: serB (EAMY_2975).
- (R)-Lactate <=> Pyruvate. (R)-Lactate + NAD+ <=> Pyruvate + NADH + H+ (R00704, EC 1.1.1.28). Catalysed by D-lactate dehydrogenase (quinone): dld (EAMY_1235); D-lactate dehydrogenase: ldhA (EAMY_1851).
- Ethanol <=> Acetaldehyde. Ethanol + NADP+ <=> Acetaldehyde + NADPH + H+ (R00746, EC 1.1.1.2). Catalysed by alcohol/geraniol dehydrogenase (NADP+): yjgB (EAMY_3520); alcohol dehydrogenase (NADP+): adhC3 (EAMY_3298), yahK (EAMY_3635).
- Ethanol <=> Acetaldehyde. Ethanol + NAD+ <=> Acetaldehyde + NADH + H+ (R00754, EC 1.1.1.1). Catalysed by S-(hydroxymethyl)glutathione dehydrogenase / alcohol dehydrogenase: adhC1; acetaldehyde dehydrogenase / alcohol dehydrogenase: adhE3; alcohol dehydrogenase, propanol-preferring: adhP (EAMY_1054).
- D-Fructose 1-phosphate <=> Glycerone phosphate. D-Fructose 1-phosphate <=> Glycerone phosphate + D-Glyceraldehyde (R02568, EC 4.1.2.13). Catalysed by fructose-bisphosphate aldolase, class II: fba.
- D-Glucose 1-phosphate <=> alpha-D-Glucose. D-Glucose 1-phosphate + H2O <=> alpha-D-Glucose + Orthophosphate (R00947, EC 3.1.3.10). Catalysed by glucose-1-phosphatase: agp (EAMY_1403); glucose-1-phosphatase: yihX (EAMY_0038).
- alpha-D-Glucose <=> beta-D-Glucose (R01602, EC 5.1.3.3). Catalysed by aldose 1-epimerase: galM (EAMY_1190).
- beta-D-Glucose <=> D-Glucono-1,5-lactone. beta-D-Glucose + NAD+ <=> D-Glucono-1,5-lactone + NADH + H+ (R01520, EC 1.1.1.47). Catalysed by glucose 1-dehydrogenase: gdh (EAMY_3245).
- D-Glucono-1,5-lactone <=> D-Gluconic acid. D-Glucono-1,5-lactone + H2O <=> D-Gluconic acid (R01519, EC 3.1.1.17). Catalysed by gluconolactonase: gnl (EAMY_3566).
- beta-D-Glucose <=> D-Glucono-1,5-lactone. beta-D-Glucose + NADP+ <=> D-Glucono-1,5-lactone + NADPH + H+ (R01521, EC 1.1.1.47). Catalysed by glucose 1-dehydrogenase: gdh.
- beta-D-Glucose <=> beta-D-Glucose 6-phosphate. ATP + beta-D-Glucose <=> ADP + beta-D-Glucose 6-phosphate (R01600, EC 2.7.1.2). Catalysed by glucokinase: glk (EAMY_2468).
- alpha-D-Glucose <=> alpha-D-Glucose 6-phosphate. ATP + alpha-D-Glucose <=> ADP + alpha-D-Glucose 6-phosphate (R01786, EC 2.7.1.2). Catalysed by glucokinase: glk.
- D-Glucose 1-phosphate <=> alpha-D-Glucose 6-phosphate (R00959, EC 5.4.2.2). Catalysed by phosphoglucomutase: pgm (EAMY_1153).
- Butanal <=> Butanoyl-CoA. Butanal + CoA + NAD+ <=> Butanoyl-CoA + NADH + H+ (R01172, EC 1.2.1.10). Catalysed by acetaldehyde dehydrogenase / alcohol dehydrogenase: adhE3.
- Butanoyl-CoA <=> Crotonoyl-CoA. Butanoyl-CoA + NAD+ <=> Crotonoyl-CoA + NADH + H+ (R01171, EC 1.3.1.44). Catalysed by enoyl-[acyl-carrier protein] reductase / trans-2-enoyl-CoA reductase (NAD+): EAMY_1757.
- myo-Inositol <=> 2,4,6/3,5-Pentahydroxycyclohexanone. myo-Inositol + NAD+ <=> 2,4,6/3,5-Pentahydroxycyclohexanone + NADH + H+ (R01183, EC 1.1.1.18). Catalysed by myo-inositol 2-dehydrogenase / D-chiro-inositol 1-dehydrogenase: iolG (EAMY_3507).
- 2,4,6/3,5-Pentahydroxycyclohexanone <=> 3D-3,5/4-Trihydroxycyclohexane-1,2-dione. 2,4,6/3,5-Pentahydroxycyclohexanone <=> 3D-3,5/4-Trihydroxycyclohexane-1,2-dione + H2O (R02782, EC 4.2.1.44). Catalysed by inosose dehydratase: iolE (EAMY_3504).
- 3D-3,5/4-Trihydroxycyclohexane-1,2-dione <=> 5-Deoxy-D-glucuronate. 3D-3,5/4-Trihydroxycyclohexane-1,2-dione + H2O <=> 5-Deoxy-D-glucuronate (R08603, EC 3.7.1.22). Catalysed by 3D-(3,5/4)-trihydroxycyclohexane-1,2-dione acylhydrolase (decyclizing): iolD (EAMY_3508).
- 5-Deoxy-D-glucuronate <=> 2-Deoxy-5-keto-D-gluconic acid (R08503, EC 5.3.1.30). Catalysed by 5-deoxy-glucuronate isomerase: iolB (EAMY_3513).
- 2-Deoxy-5-keto-D-gluconic acid <=> 2-Deoxy-5-keto-D-gluconic acid 6-phosphate. 2-Deoxy-5-keto-D-gluconic acid + ATP <=> 2-Deoxy-5-keto-D-gluconic acid 6-phosphate + ADP (R05661, EC 2.7.1.92). Catalysed by 5-dehydro-2-deoxygluconokinase: iolC (EAMY_3510).
- Pyridoxamine <=> Pyridoxal. Pyridoxamine + H2O + Oxygen <=> Pyridoxal + Ammonia + Hydrogen peroxide (R01710, EC 1.4.3.5). Catalysed by pyridoxamine 5'-phosphate oxidase: pdxH (EAMY_1706).
- Pyridoxine <=> Pyridoxal. Pyridoxine + Oxygen <=> Pyridoxal + Hydrogen peroxide (R01711, EC 1.4.3.5). Catalysed by pyridoxamine 5'-phosphate oxidase: pdxH.
- L-Homoserine <=> O-Phospho-L-homoserine. ATP + L-Homoserine <=> ADP + O-Phospho-L-homoserine (R01771, EC 2.7.1.39). Catalysed by homoserine kinase: thrB (EAMY_2950).
- O-Phospho-L-homoserine <=> L-Threonine. O-Phospho-L-homoserine + H2O <=> L-Threonine + Orthophosphate (R01466, EC 4.2.3.1). Catalysed by threonine synthase: thrC (EAMY_2949).
- L-Threonine <=> Glycine. L-Threonine <=> Glycine + Acetaldehyde (R00751, EC 4.1.2.48). Catalysed by threonine aldolase: ltaA (EAMY_1320).
- L-Homoserine <=> L-Aspartate 4-semialdehyde. L-Homoserine + NAD+ <=> L-Aspartate 4-semialdehyde + NADH + H+ (R01773, EC 1.1.1.3). Catalysed by bifunctional aspartokinase / homoserine dehydrogenase 1: thrA; bifunctional aspartokinase / homoserine dehydrogenase 2: metL.
- L-Homoserine <=> L-Aspartate 4-semialdehyde. L-Homoserine + NADP+ <=> L-Aspartate 4-semialdehyde + NADPH + H+ (R01775, EC 1.1.1.3). Catalysed by bifunctional aspartokinase / homoserine dehydrogenase 1: thrA; bifunctional aspartokinase / homoserine dehydrogenase 2: metL.
- L-Homoserine <=> O-Succinyl-L-homoserine. Succinyl-CoA + L-Homoserine <=> CoA + O-Succinyl-L-homoserine (R01777, EC 2.3.1.46). Catalysed by homoserine O-succinyltransferase/O-acetyltransferase: metA (EAMY_3342).
- Pectate <=> Digalacturonate. Pectate + H2O <=> Digalacturonate + Pectate (R02360, EC 3.2.1.15). Catalysed by polygalacturonase: pglA (EAMY_2178).
- epsilon-Caprolactone <=> 6-Hydroxyhexanoic acid. epsilon-Caprolactone + H2O <=> 6-Hydroxyhexanoic acid (R03751, EC 3.1.1.17). Catalysed by gluconolactonase: gnl.
- N-Succinyl-LL-2,6-diaminoheptanedioate <=> LL-2,6-Diaminoheptanedioate. N-Succinyl-LL-2,6-diaminoheptanedioate + H2O <=> Succinate + LL-2,6-Diaminoheptanedioate (R02734, EC 3.5.1.18). Catalysed by succinyl-diaminopimelate desuccinylase: dapE (EAMY_2515).
- LL-2,6-Diaminoheptanedioate <=> meso-2,6-Diaminoheptanedioate (R02735, EC 5.1.1.7). Catalysed by diaminopimelate epimerase: dapF (EAMY_0190).
- meso-2,6-Diaminoheptanedioate <=> L-Lysine. meso-2,6-Diaminoheptanedioate <=> L-Lysine + CO2 (R00451, EC 4.1.1.20). Catalysed by diaminopimelate decarboxylase: lysA (EAMY_0664).
- Oxamate + Carbamoyl phosphate <=> Oxalureate. Carbamoyl phosphate + Oxamate <=> Orthophosphate + Oxalureate (R02937, EC 2.1.3.5). Catalysed by oxamate carbamoyltransferase: gatA (EAMY_0854).
- D-Fructose <=> D-Fructose 1-phosphate. Protein N(pi)-phospho-L-histidine + D-Fructose <=> Protein histidine + D-Fructose 1-phosphate (R03232, EC 2.7.1.202). Catalysed by fructose PTS system EIIBC or EIIC component: fruA (EAMY_2303).
- Geraniol <=> Geranial. Geraniol + NADP+ <=> Geranial + NADPH + H+ (R03581, EC 1.1.1.183). Catalysed by alcohol/geraniol dehydrogenase (NADP+): yjgB.
- 7-Methyl-3-oxo-6-octenoyl-CoA <=> 5-Methylhex-4-enoyl-CoA + Acetyl-CoA. 7-Methyl-3-oxo-6-octenoyl-CoA + CoA <=> 5-Methylhex-4-enoyl-CoA + Acetyl-CoA (R08091, EC 2.3.1.16). Catalysed by acetyl-CoA acyltransferase: fadA, fadI.
- (2E)-5-Methylhexa-2,4-dienoyl-CoA <=> 3-Hydroxy-5-methylhex-4-enoyl-CoA. (2E)-5-Methylhexa-2,4-dienoyl-CoA + H2O <=> 3-Hydroxy-5-methylhex-4-enoyl-CoA (R08093, EC 4.2.1.17). Catalysed by 3-hydroxyacyl-CoA dehydrogenase / enoyl-CoA hydratase / 3-hydroxybutyryl-CoA epimerase: fadJ; 3-hydroxyacyl-CoA dehydrogenase / enoyl-CoA hydratase / 3-hydroxybutyryl-CoA epimerase / enoyl-CoA isomerase: fadB.
- 3-Hydroxy-5-methylhex-4-enoyl-CoA <=> 5-Methyl-3-oxo-4-hexenoyl-CoA. 3-Hydroxy-5-methylhex-4-enoyl-CoA + NAD+ <=> 5-Methyl-3-oxo-4-hexenoyl-CoA + NADH + H+ (R08094, EC 1.1.1.35). Catalysed by 3-hydroxyacyl-CoA dehydrogenase / enoyl-CoA hydratase / 3-hydroxybutyryl-CoA epimerase: fadJ; 3-hydroxyacyl-CoA dehydrogenase / enoyl-CoA hydratase / 3-hydroxybutyryl-CoA epimerase / enoyl-CoA isomerase: fadB.
- 5-Methyl-3-oxo-4-hexenoyl-CoA <=> 3-Methylcrotonyl-CoA. 5-Methyl-3-oxo-4-hexenoyl-CoA + CoA <=> 3-Methylcrotonyl-CoA + Acetyl-CoA (R08095, EC 2.3.1.16). Catalysed by acetyl-CoA acyltransferase: fadA, fadI.
- O-Phospho-L-serine <=> 3-Phosphonooxypyruvate. O-Phospho-L-serine + 2-Oxoglutarate <=> 3-Phosphonooxypyruvate + L-Glutamate (R04173, EC 2.6.1.52). Catalysed by phosphoserine aminotransferase: serC (EAMY_1344).
- 2,3,4,5-Tetrahydrodipicolinate <=> (2S,4S)-4-Hydroxy-2,3,4,5-tetrahydrodipicolinate. 2,3,4,5-Tetrahydrodipicolinate + NAD+ + H2O <=> (2S,4S)-4-Hydroxy-2,3,4,5-tetrahydrodipicolinate + NADH + H+ (R04198, EC 1.17.1.8). Catalysed by 4-hydroxy-tetrahydrodipicolinate reductase: dapB (EAMY_2933).
- 2,3,4,5-Tetrahydrodipicolinate <=> (2S,4S)-4-Hydroxy-2,3,4,5-tetrahydrodipicolinate. 2,3,4,5-Tetrahydrodipicolinate + NADP+ + H2O <=> (2S,4S)-4-Hydroxy-2,3,4,5-tetrahydrodipicolinate + NADPH + H+ (R04199, EC 1.17.1.8). Catalysed by 4-hydroxy-tetrahydrodipicolinate reductase: dapB.
- Protoanemonin <=> cis-Acetylacrylate. Protoanemonin + H2O <=> cis-Acetylacrylate (R05510, EC 3.1.1.45). Catalysed by carboxymethylenebutenolidase: dlhH (EAMY_0209).
- 2,3,4,5-Tetrahydrodipicolinate <=> N-Succinyl-2-L-amino-6-oxoheptanedioate. Succinyl-CoA + 2,3,4,5-Tetrahydrodipicolinate + H2O <=> CoA + N-Succinyl-2-L-amino-6-oxoheptanedioate (R04365, EC 2.3.1.117). Catalysed by 2,3,4,5-tetrahydropyridine-2,6-dicarboxylate N-succinyltransferase: dapD (EAMY_2763).
- N-Succinyl-LL-2,6-diaminoheptanedioate <=> N-Succinyl-2-L-amino-6-oxoheptanedioate. N-Succinyl-LL-2,6-diaminoheptanedioate + 2-Oxoglutarate <=> N-Succinyl-2-L-amino-6-oxoheptanedioate + L-Glutamate (R04475, EC 2.6.1.17). Catalysed by acetylornithine/N-succinyldiaminopimelate aminotransferase: argD (EAMY_3415).
- (1E,3E)-4-Hydroxybuta-1,3-diene-1,2,4-tricarboxylate <=> (1E)-4-Oxobut-1-ene-1,2,4-tricarboxylate. (1E)-4-Oxobut-1-ene-1,2,4-tricarboxylate <=> (1E,3E)-4-Hydroxybuta-1,3-diene-1,2,4-tricarboxylate (R07839, EC 5.3.2.8). Catalysed by 4-oxalomesaconate tautomerase: fldA3 (EAMY_1951).
- cis-4-Carboxymethylenebut-2-en-4-olide <=> 2-Maleylacetate. cis-4-Carboxymethylenebut-2-en-4-olide + H2O <=> 2-Maleylacetate (R03893, EC 3.1.1.45). Catalysed by carboxymethylenebutenolidase: dlhH.
- trans-3-Chloro-2-propene-1-ol <=> trans-3-Chloroallyl aldehyde. trans-3-Chloro-2-propene-1-ol + NAD+ <=> trans-3-Chloroallyl aldehyde + NADH + H+ (R05233, EC 1.1.1.1). Catalysed by S-(hydroxymethyl)glutathione dehydrogenase / alcohol dehydrogenase: adhC1; acetaldehyde dehydrogenase / alcohol dehydrogenase: adhE3; alcohol dehydrogenase, propanol-preferring: adhP.
- cis-3-Chloro-2-propene-1-ol <=> cis-3-Chloroallyl aldehyde. cis-3-Chloro-2-propene-1-ol + NAD+ <=> cis-3-Chloroallyl aldehyde + NADH + H+ (R05234, EC 1.1.1.1). Catalysed by S-(hydroxymethyl)glutathione dehydrogenase / alcohol dehydrogenase: adhC1; acetaldehyde dehydrogenase / alcohol dehydrogenase: adhE3; alcohol dehydrogenase, propanol-preferring: adhP.
- Benzoylacetyl-CoA <=> Benzoyl-CoA. Benzoylacetyl-CoA + CoA <=> Benzoyl-CoA + Acetyl-CoA (R05506, EC 2.3.1.16). Catalysed by acetyl-CoA acyltransferase: fadA, fadI.
- cis-2-Chloro-4-carboxymethylenebut-2-en-1,4-olide <=> 2-Chloromaleylacetate. cis-2-Chloro-4-carboxymethylenebut-2-en-1,4-olide + H2O <=> 2-Chloromaleylacetate (R05511, EC 3.1.1.45). Catalysed by carboxymethylenebutenolidase: dlhH.
- trans-4-Carboxymethylenebut-2-en-4-olide <=> 2-Maleylacetate. trans-4-Carboxymethylenebut-2-en-4-olide + H2O <=> 2-Maleylacetate (R06838, EC 3.1.1.45). Catalysed by carboxymethylenebutenolidase: dlhH.
- 2,5-Dichloro-carboxymethylenebut-2-en-4-olide <=> 2,5-Dichloro-4-oxohex-2-enedioate. 2,5-Dichloro-carboxymethylenebut-2-en-4-olide + H2O <=> 2,5-Dichloro-4-oxohex-2-enedioate (R06835, EC 3.1.1.45). Catalysed by carboxymethylenebutenolidase: dlhH.
- 1-Hydroxymethylnaphthalene <=> 1-Naphthaldehyde. 1-Hydroxymethylnaphthalene + NAD+ <=> 1-Naphthaldehyde + NADH + H+ (R06917, EC 1.1.1.1). Catalysed by S-(hydroxymethyl)glutathione dehydrogenase / alcohol dehydrogenase: adhC1; acetaldehyde dehydrogenase / alcohol dehydrogenase: adhE3; alcohol dehydrogenase, propanol-preferring: adhP.
- (2-Naphthyl)methanol <=> 2-Naphthaldehyde. (2-Naphthyl)methanol + NAD+ <=> 2-Naphthaldehyde + NADH + H+ (R06927, EC 1.1.1.1). Catalysed by S-(hydroxymethyl)glutathione dehydrogenase / alcohol dehydrogenase: adhC1; acetaldehyde dehydrogenase / alcohol dehydrogenase: adhE3; alcohol dehydrogenase, propanol-preferring: adhP.
- Trinitrotoluene <=> 4-Hydroxylamino-2,6-dinitrotoluene. Trinitrotoluene + 2 NADPH + 2 H+ <=> 4-Hydroxylamino-2,6-dinitrotoluene + 2 NADP+ + H2O (R08014, EC 1.-.-.-). Catalysed by nitroreductase: mdaA (EAMY_1303); N-ethylmaleimide reductase: nemA1 (EAMY_1694), nemA3 (EAMY_3248).
- Trinitrotoluene <=> 4-Hydroxylamino-2,6-dinitrotoluene. Trinitrotoluene + 2 NADH + 2 H+ <=> 4-Hydroxylamino-2,6-dinitrotoluene + 2 NAD+ + H2O (R08017, EC 1.-.-.-). Catalysed by nitroreductase: mdaA; N-ethylmaleimide reductase: nemA1, nemA3.
- Trinitrotoluene <=> 2-Hydroxylamino-4,6-dinitrotoluene. Trinitrotoluene + 2 NADH + 2 H+ <=> 2-Hydroxylamino-4,6-dinitrotoluene + 2 NAD+ + H2O (R08042, EC 1.-.-.-). Catalysed by nitroreductase: mdaA; N-ethylmaleimide reductase: nemA1, nemA3.
- Nerol <=> cis-Citral. Nerol + NADP+ <=> cis-Citral + NADPH + H+ (R08083, EC 1.1.1.183). Catalysed by alcohol/geraniol dehydrogenase (NADP+): yjgB.
- 5-Fluoromuconolactone <=> 2-Maleylacetate. 5-Fluoromuconolactone + H2O <=> 2-Maleylacetate + Hydrofluoric acid (R08120, EC 3.1.1.45). Catalysed by carboxymethylenebutenolidase: dlhH.
- 4-Fluoromuconolactone <=> 2-Maleylacetate. 4-Fluoromuconolactone + H2O <=> 2-Maleylacetate + Hydrofluoric acid (R08121, EC 3.1.1.45). Catalysed by carboxymethylenebutenolidase: dlhH.
- 2,3,5-Trichlorodienelactone <=> 2,3,5-Trichloromaleylacetate. 2,3,5-Trichlorodienelactone + H2O <=> 2,3,5-Trichloromaleylacetate (R09136, EC 3.1.1.45). Catalysed by carboxymethylenebutenolidase: dlhH.
- 3-Chloro-2-methyldienelactone <=> 3-Chloro-2-methylmaleylacetate. 3-Chloro-2-methyldienelactone + H2O <=> 3-Chloro-2-methylmaleylacetate (R09220, EC 3.1.1.45). Catalysed by carboxymethylenebutenolidase: dlhH.
- 2-Chloro-5-methyl-cis-dienelactone <=> 2-Chloro-5-methylmaleylacetate. 2-Chloro-5-methyl-cis-dienelactone + H2O <=> 2-Chloro-5-methylmaleylacetate (R09222, EC 3.1.1.45). Catalysed by carboxymethylenebutenolidase: dlhH.
- Gallate <=> (1E)-4-Oxobut-1-ene-1,2,4-tricarboxylate. Gallate + Oxygen <=> (1E)-4-Oxobut-1-ene-1,2,4-tricarboxylate (R09565, EC 1.13.11.57). Catalysed by gallate dioxygenase: pcaH (EAMY_1944).
- Ethanol <=> Acetaldehyde. Ethanol + Ubiquinone <=> Acetaldehyde + Ubiquinol (R09479, EC 1.1.5.5). Catalysed by alcohol dehydrogenase (quinone), cytochrome c subunit: EAMY_3265.
- (R)-Lactate <=> Methylglyoxal. (R)-Lactate <=> Methylglyoxal + H2O (R09796, EC 4.2.1.130). Catalysed by D-lactate dehydratase / protein deglycase: yedU (EAMY_3249).
- 1D-chiro-Inositol <=> 1-Keto-D-chiro-inositol. 1D-chiro-Inositol + NAD+ <=> 1-Keto-D-chiro-inositol + NADH + H+ (R09951, EC 1.1.1.369). Catalysed by myo-inositol 2-dehydrogenase / D-chiro-inositol 1-dehydrogenase: iolG.
- Methanesulfonic acid <=> Sulfite. Methanesulfonic acid + Reduced FMN + Oxygen <=> FMN + Sulfite + H2O + Formaldehyde (R10206, EC 1.14.14.34, 1.14.14.5). Catalysed by FMN reductase: ssuE (EAMY_1373); alkanesulfonate monooxygenase: ssuD (EAMY_1371), msuD (EAMY_1803).
- Oxamate <=> Ammonia + Oxalate. Oxamate + H2O <=> Oxalate + Ammonia (R11617, EC 3.5.1.126). Catalysed by oxamate amidohydrolase: ggt3 (EAMY_0856).
- 3,24-Dioxocholest-4-en-26-oyl-CoA <=> 3-Oxochol-4-en-24-oyl-CoA. 3,24-Dioxocholest-4-en-26-oyl-CoA + CoA <=> 3-Oxochol-4-en-24-oyl-CoA + Propanoyl-CoA (R13467, EC 2.3.1.16). Catalysed by acetyl-CoA acyltransferase: fadA, fadI.
- 3,22-Dioxochol-4-en-24-oyl-CoA <=> 3-Oxopregnene-20-carboxyl-CoA. 3,22-Dioxochol-4-en-24-oyl-CoA + CoA <=> 3-Oxopregnene-20-carboxyl-CoA + Acetyl-CoA (R13471, EC 2.3.1.16). Catalysed by acetyl-CoA acyltransferase: fadA, fadI.
- 3-[(3aS,4S,5R,7aS)-5-Hydroxy-7a-methyl-1-oxooctahydro-1H-inden-4-yl]-3-oxopropanoyl-CoA <=> (3aS,4S,5R,7aS)-5-Hydroxy-7a-methyl-1-oxooctahydro-1H-indene-4-carboxyl-CoA + Acetyl-CoA. 3-[(3aS,4S,5R,7aS)-5-Hydroxy-7a-methyl-1-oxooctahydro-1H-inden-4-yl]-3-oxopropanoyl-CoA + CoA <=> (3aS,4S,5R,7aS)-5-Hydroxy-7a-methyl-1-oxooctahydro-1H-indene-4-carboxyl-CoA + Acetyl-CoA (R13479, EC 2.3.1.16). Catalysed by acetyl-CoA acyltransferase: fadA, fadI.
- 9-Carboxy-6-methyl-3,7-dioxononanoyl-CoA <=> 7-Carboxy-4-methyl-5-oxoheptanoyl-CoA. 9-Carboxy-6-methyl-3,7-dioxononanoyl-CoA + CoA <=> 7-Carboxy-4-methyl-5-oxoheptanoyl-CoA + Acetyl-CoA (R13483, EC 2.3.1.16). Catalysed by acetyl-CoA acyltransferase: fadA, fadI.

Other genes on the map
- EAMY_1802: alkanesulfonate monooxygenase [K17228; EC 1.14.14.35]

Modules complete in this genome
- Pentose phosphate pathway (Pentose phosphate cycle) (M00004)
- Pentose phosphate pathway, oxidative phase, glucose-6P => ribulose-5P (M00006)
- Pentose phosphate pathway, non-oxidative phase, fructose-6P => ribose-5P (M00007)
- Assimilatory sulfate reduction, sulfate => H2S (M00176)
- Phosphate acetyltransferase-acetate kinase pathway, acetyl-CoA => acetate (M00579)
- CAM (Crassulacean acid metabolism), dark (M00168)
